Cardiolipin Biosynthesis CL(i-15:0/i-15:0/18:0/22:0) (PW539279)

Organism: Mus musculus
Category: Metabolic
Propagated by homology from PW450857

Reactions among these elements
1. Dihydroxyacetone phosphate + NADH => Glycerol 3-phosphate + NAD; catalysed by Glycerol-3-phosphate dehydrogenase [NAD(+)], cytoplasmic (Gpd1)
2. Isopentadecanoyl-CoA + Glycerol 3-phosphate => Coenzyme A + LysoPA(i-15:0/0:0); catalysed by Glycerol-3-phosphate acyltransferase

Proteins
Glycerol-3-phosphate dehydrogenase [NAD(+)], cytoplasmic (Gpd1, P13707); Glycerol-3-phosphate dehydrogenase [NAD(+)], cytoplasmic (Gpd1, Q5DTS5); 1-Acyl-sn-glycerol-3-phosphate acyltransferase epsilon (Agpat5, Q9D1E8); 1-acyl-sn-glycerol-3-phosphate acyltransferase epsilon (Agpat5, Q8CGN6); Phosphatidate cytidylyltransferase 2 (Cds2, Q99L43); Phosphatidate cytidylyltransferase 2 (Cds2, Q6NSU1); CDP-diacylglycerol--glycerol-3-phosphate 3-phosphatidyltransferase, mitochondrial (Pgs1, Q8BHF7); CDP-diacylglycerol--glycerol-3-phosphate 3-phosphatidyltransferase, mitochondrial (Pgs1, Q8R4R7); Phosphatidylglycerophosphatase and protein-tyrosine phosphatase 1 (Ptpmt1, Q66GT5); Phosphatidylglycerophosphatase and protein-tyrosine phosphatase 1 (Ptpmt1, Q9D622); Glycerol-3-phosphate acyltransferase; Cardiolipin synthase

Genes in the diagram
Gpam, Crls1

Metabolites
CDP-DG(18:0/22:0); CDP-DG(i-15:0/i-15:0); Coenzyme A; Cytidine monophosphate; Cytidine triphosphate; Dihydroxyacetone phosphate; Glycerol 3-phosphate; Hydrogen Ion; Isopentadecanoyl-CoA; LysoPA(i-15:0/0:0); NAD; NADH; PA(i-15:0/i-15:0); PG(16:0/16:0); Phosphate; Pyrophosphate; Water

Description
Cardiolipin (CL) is an important component of the inner mitochondrial membrane where it constitutes about 20% of the total lipid composition. It is essential for the optimal function of numerous enzymes that are involved in mitochondrial energy metabolism (Wikipedia). Cardiolipin biosynthesis occurs mainly in the mitochondria, but there also exists an alternative synthesis route for CDP-diacylglycerol that takes place in the endoplasmic reticulum. This second route may supplement this pathway. All membrane-localized enzymes are coloured dark green in the image. First, dihydroxyacetone phosphate (or glycerone phosphate) from glycolysis is used by the cytosolic enzyme glycerol-3-phosphate dehydrogenase [NAD(+)] to synthesize sn-glycerol 3-phosphate. Second, the mitochondrial outer membrane enzyme glycerol-3-phosphate acyltransferase esterifies an acyl-group to the sn-1 position of sn-glycerol 3-phosphate to form 1-acyl-sn-glycerol 3-phosphate (lysophosphatidic acid or LPA). Third, the enzyme 1-acyl-sn-glycerol-3-phosphate acyltransferase converts LPA into phosphatidic acid (PA or 1,2-diacyl-sn-glycerol 3-phosphate) by esterifying an acyl-group to the sn-2 position of the glycerol backbone. PA is then transferred to the inner mitochondrial membrane to continue cardiolipin synthesis. Fourth, magnesium-dependent phosphatidate cytidylyltransferase catalyzes the conversion of PA into CDP-diacylglycerol. Fifth, CDP-diacylglycerol--glycerol-3-phosphate 3-phosphatidyltransferase synthesizes phosphatidylglycerophosphate (PGP). Sixth, phosphatidylglycerophosphatase and protein-tyrosine phosphatase dephosphorylates PGP to form phosphatidylglycerol (PG). Last, cardiolipin synthase catalyzes the synthesis of cardiolipin by transferring a phosphatidyl group from a second CDP-diacylglycerol to PG. It requires a divalent metal cation cofactor.